One subsystem of EMBL GEMs Staphylococcus aureus subsp aureus NCTC 8325, a genome-scale metabolic model of Staphylococcus aureus subsp aureus NCTC 8325: 4 reactions.
The model file names no subsystems; reactions are grouped by the subsystem or pathway that their identifiers have in BiGG, VMH, KEGG or MetaCyc, so a group may be only a fragment of its pathway.

1. 3 Hydroxyacyl ACPCoA Transacylase
   (R)-3-Hydroxydecanoyl-[acyl-carrier protein] + CoA <=> Acyl carrier protein + (R)-Hydroxydecanoyl-CoA  (cytosol)

2. 3 Hydroxyacyl ACPCoA Transacylase
   (R)-3-Hydroxytetradecanoyl-[acyl-carrier protein] + CoA <=> Acyl carrier protein + (R)-3-hydroxytetradecanoyl-coa  (cytosol)

3. 3R  3 Hydroxyacyl CoANADP oxidoreductase, EC 1.1.1.36
   3-Oxotetradecanoyl-CoA + H+ + NADPH <=> NADP+ + (R)-3-hydroxytetradecanoyl-coa  (cytosol)

4. 3R  3 Hydroxyacyl CoANADP oxidoreductase, EC 1.1.1.36
   3-Oxodecanoyl-CoA + H+ + NADPH <=> NADP+ + (R)-Hydroxydecanoyl-CoA  (cytosol)

Subsystem: PHAs Metabolism